# De Novo Triacylglycerol Biosynthesis TG(14:0/20:1(11Z)/20:3(5Z,8Z,11Z)) (SMP0016503, PW017378)

Organism: Homo sapiens
Category: Metabolic

## Summary
A triglyceride (TG, triacylglycerol, TAG, or triacylglyceride) is an ester derived from glycerol and three fatty acids. Triglycerides are the main constituents of body fat in humans and other animals, as well as vegetable fat. They are also present in the blood to enable the bidirectional transference of adipose fat and blood glucose from the liver, and are a major component of human skin oils. (Wikipedia) De novo biosynthesis of triglycerides is also known as the phosphatidic acid pathway, and it is mainly associated with the liver and adipose tissue. All membrane-localized enzymes are coloured dark green in the image. First, dihydroxyacetone phosphate (or glycerone phosphate) from glycolysis is used by the cytosolic enzyme glycerol-3-phosphate dehydrogenase [NAD(+)] to synthesize sn-glycerol 3-phosphate. Second, the mitochondrial outer membrane enzyme glycerol-3-phosphate acyltransferase esterifies an acyl-group to the sn-1 position of sn-glycerol 3-phosphate to form 1-acyl-sn-glycerol 3-phosphate (lysophosphatidic acid or LPA). The next three steps are localized to the endoplasmic reticulum membrane. The enzyme 1-acyl-sn-glycerol-3-phosphate acyltransferase converts LPA into phosphatidic acid (1,2-diacyl-sn-glycerol 3-phosphate) by esterifying an acyl-group to the sn-2 position of the glycerol backbone. Next, magnesium-dependent phosphatidate phosphatase catalyzes the conversion of phosphatidic acid into diacylglycerol. Last, the enzyme diacylglycerol O-acyltransferase synthesizes triacylglycerol from diacylglycerol and a fatty acyl-CoA.

## Steps
1. NADH + Dihydroxyacetone phosphate + Hydrogen Ion => NAD + Glycerol 3-phosphate; catalysed by Glycerol-3-phosphate dehydrogenase [NAD(+)], cytoplasmic (GPD1)
2. Tetradecanoyl-CoA + Glycerol 3-phosphate => Coenzyme A + LPA(14:0/0:0); catalysed by Glycerol-3-phosphate acyltransferase 1, mitochondrial (GPAM)
3. Gondoyl-CoA + LPA(14:0/0:0) => Coenzyme A + PA(14:0/20:1(11Z)); catalysed by 1-acyl-sn-glycerol-3-phosphate acyltransferase alpha (AGPAT1)
4. Water + PA(14:0/20:1(11Z)) => DG(14:0/20:1(11Z)/0:0) + Phosphate; catalysed by Phosphatidate phosphatase LPIN1 (LPIN1)
5. DG(14:0/20:1(11Z)/0:0) + Meadoyl-CoA => Coenzyme A + TG(14:0/20:1(11Z)/20:3(5Z,8Z,11Z)); catalysed by Diacylglycerol O-acyltransferase 1 (DGAT1)

## Linked pathways
Glycolysis via Dihydroxyacetone phosphate

## Proteins
Glycerol-3-phosphate acyltransferase 1, mitochondrial (GPAM, Q9HCL2); Glycerol-3-phosphate dehydrogenase [NAD(+)], cytoplasmic (GPD1, P21695); 1-acyl-sn-glycerol-3-phosphate acyltransferase alpha (AGPAT1, Q99943); Diacylglycerol O-acyltransferase 1 (DGAT1, O75907); Phosphatidate phosphatase LPIN1 (LPIN1, Q14693)

## Metabolites
Coenzyme A; DG(14:0/20:1(11Z)/0:0); Dihydroxyacetone phosphate; Glycerol 3-phosphate; Gondoyl-CoA; Hydrogen Ion; LPA(14:0/0:0); Meadoyl-CoA; NAD; NADH; PA(14:0/20:1(11Z)); Phosphate; TG(14:0/20:1(11Z)/20:3(5Z,8Z,11Z)); Tetradecanoyl-CoA; Water

## References
PMID 18238778, PMID 21873652, PMID 16214399, PMID 8944226, PMID 24549054, PMID 7772607, PMID 14702039, PMID 17974005